EMBL GEMs Anaerofustis stercorihominis DSM 17244: Valine, leucine, and isoleucine metabolism
Organism: Anaerofustis stercorihominis DSM 17244
16 reactions and 12 genes.
The model file names no subsystems; reactions are grouped by the subsystem or pathway that their identifiers have in BiGG, VMH, KEGG or MetaCyc, so a group may be only a fragment of its pathway.

1. Acetolactate synthase, EC 2.2.1.6
   H+ + 2 Pyruvate -> (S)-2-Acetolactate + CO2  (cytosol)
   Genes: ANASTE_RS00165 [WP_007048821_1] or ilvB [WP_007049823_1] or (ilvN [WP_007049822_1] and ilvB [WP_007049823_1])

2. Ketol-acid reductoisomerase (2,3-dihydroxy-3-methylbutanoate), EC 1.1.1.86
   (R)-2,3-Dihydroxy-3-methylbutanoate + NADP+ <-> (S)-2-Acetolactate + H+ + NADPH  (cytosol)
   Genes: ilvC [WP_007049821_1]

3. Dihydroxy-acid dehydratase (2,3-dihydroxy-3-methylbutanoate), EC 4.2.1.9
   (R)-2,3-Dihydroxy-3-methylbutanoate -> 3-Methyl-2-oxobutanoate + H2O  (cytosol)
   Genes: ilvD [WP_007049820_1]

4. 2-isopropylmalate synthase, EC 2.3.3.13
   3-Methyl-2-oxobutanoate + Acetyl-CoA + H2O -> 3-Carboxy-3-hydroxy-4-methylpentanoate + CoA + H+  (cytosol)
   Genes: leuA [WP_007050646_1]

5. 2-isopropylmalate hydratase, EC 4.2.1.33
   2-Isopropylmaleate + H2O <-> 3-Carboxy-3-hydroxy-4-methylpentanoate  (cytosol)
   Genes: leuC [WP_007050647_1] and leuD [WP_007050648_1]

6. Valine transaminase, EC 2.6.1.6
   2-Oxoglutarate + L-Valine <-> 3-Methyl-2-oxobutanoate + L-Glutamate  (cytosol)
   Genes: ANASTE_RS01970 [WP_039944609_1]

7. Isoleucine transaminase, EC 2.6.1.42
   2-Oxoglutarate + L-Isoleucine <-> (S)-3-Methyl-2-oxopentanoate + L-Glutamate  (cytosol)
   Genes: ANASTE_RS01970 [WP_039944609_1]

8. Leucine transaminase, EC 2.6.1.67
   2-Oxoglutarate + L-Leucine <-> 4-Methyl-2-oxopentanoate + L-Glutamate  (cytosol)
   Genes: ANASTE_RS01970 [WP_039944609_1]

9. Leucine transaminase (irreversible), EC 2.6.1.67
   4-Methyl-2-oxopentanoate + L-Glutamate -> 2-Oxoglutarate + L-Leucine  (cytosol)
   Genes: ANASTE_RS06970 [WP_007050281_1]

10. 3-isopropylmalate dehydrogenase, EC 1.1.1.85
   3-Carboxy-2-hydroxy-4-methylpentanoate + NAD+ -> 3-Carboxy-4-methyl-2-oxopentanoate + H+ + NADH  (cytosol)
   Genes: leuB [WP_007050649_1]

11. 2-Oxo-4-methyl-3-carboxypentanoate decarboxylation, EC 1.1.1.85
   3-Carboxy-4-methyl-2-oxopentanoate + H+ -> 4-Methyl-2-oxopentanoate + CO2  (cytosol)
   Genes: none (spontaneous)

12. 3-isopropylmalate dehydratase, EC 4.2.1.33
   3-Carboxy-2-hydroxy-4-methylpentanoate <-> 2-Isopropylmaleate + H2O  (cytosol)
   Genes: leuC [WP_007050647_1] and leuD [WP_007050648_1]

13. L-threonine deaminase, EC 4.3.1.19
   L-Threonine -> 2-Oxobutanoate + Ammonium  (cytosol)
   Genes: ilvA [WP_007049510_1]

14. 2-aceto-2-hydroxybutanoate synthase, EC 2.2.1.6
   2-Oxobutanoate + H+ + Pyruvate -> (S)-2-Aceto-2-hydroxybutanoate + CO2  (cytosol)
   Genes: (ANASTE_RS00165 [WP_007048821_1] and ilvN [WP_007049822_1]) or (ilvN [WP_007049822_1] and ilvB [WP_007049823_1])

15. Ketol-acid reductoisomerase (2-Acetolactate), EC 1.1.1.86
   (S)-2-Aceto-2-hydroxybutanoate + H+ + NADPH <-> (R)-2,3-Dihydroxy-3-methylpentanoate + NADP+  (cytosol)
   Genes: ilvC [WP_007049821_1]

16. Dihydroxy-acid dehydratase (2,3-dihydroxy-3-methylpentanoate), EC 4.2.1.9
   (R)-2,3-Dihydroxy-3-methylpentanoate -> (S)-3-Methyl-2-oxopentanoate + H2O  (cytosol)
   Genes: ilvD [WP_007049820_1]

Genes: ANASTE_RS00165, ilvN, ilvB, ilvD, ANASTE_RS01970, leuB, leuC, leuD, leuA, ilvC, ANASTE_RS06970, ilvA